De Novo Triacylglycerol Biosynthesis TG(20:5(5Z,8Z,11Z,14Z,17Z)/20:5(5Z,8Z,11Z,14Z,17Z)/22:2(13Z,16Z)) (SMP0068187, PW069197)

Organism: Mus musculus
Category: Metabolite Pathway / Metabolic

Description:
A triglyceride (TG, triacylglycerol, TAG, or triacylglyceride) is an ester derived from glycerol and three fatty acids. Triglycerides are the main constituents of body fat in humans and other animals, as well as vegetable fat. They are also present in the blood to enable the bidirectional transference of adipose fat and blood glucose from the liver, and are a major component of human skin oils (Wikipedia). De novo biosynthesis of triglycerides is also known as the phosphatidic acid pathway, and it is mainly associated with the liver and adipose tissue. All membrane-localized enzymes are coloured dark green in the image. First, dihydroxyacetone phosphate (or glycerone phosphate) from glycolysis is used by the cytosolic enzyme glycerol-3-phosphate dehydrogenase [NAD(+)] to synthesize sn-glycerol 3-phosphate. Second, the mitochondrial outer membrane enzyme glycerol-3-phosphate acyltransferase esterifies an acyl-group to the sn-1 position of sn-glycerol 3-phosphate to form 1-acyl-sn-glycerol 3-phosphate (lysophosphatidic acid or LPA). The next three steps are localized to the endoplasmic reticulum membrane. The enzyme 1-acyl-sn-glycerol-3-phosphate acyltransferase converts LPA into phosphatidic acid (1,2-diacyl-sn-glycerol 3-phosphate) by esterifying an acyl-group to the sn-2 position of the glycerol backbone. Next, magnesium-dependent phosphatidate phosphatase catalyzes the conversion of phosphatidic acid into diacylglycerol. Last, the enzyme diacylglycerol O-acyltransferase synthesizes triacylglycerol from diacylglycerol and a fatty acyl-CoA.

Reactions:
1. NADH + Dihydroxyacetone phosphate + Hydrogen Ion => NAD + Glycerol 3-phosphate; catalyst: Glycerol-3-phosphate dehydrogenase [NAD(+)], cytoplasmic (Gpd1)
2. Eicosapentaenoyl-CoA + Glycerol 3-phosphate => Coenzyme A + LPA(20:5(5Z,8Z,11Z,14Z,17Z)/0:0); catalyst: Glycerol-3-phosphate acyltransferase 1, mitochondrial (Gpam)
3. Transport: LPA(20:5(5Z,8Z,11Z,14Z,17Z)/0:0) [Mitochondrial Outer Membrane] => LPA(20:5(5Z,8Z,11Z,14Z,17Z)/0:0) [Endoplasmic Reticulum Membrane]
4. Eicosapentaenoyl-CoA + LPA(20:5(5Z,8Z,11Z,14Z,17Z)/0:0) => Coenzyme A + PA(20:5(5Z,8Z,11Z,14Z,17Z)/20:5(5Z,8Z,11Z,14Z,17Z)); catalyst: 1-acyl-sn-glycerol-3-phosphate acyltransferase beta (Agpat2)
5. Water + PA(20:5(5Z,8Z,11Z,14Z,17Z)/20:5(5Z,8Z,11Z,14Z,17Z)) => DG(20:5(5Z,8Z,11Z,14Z,17Z)/20:5(5Z,8Z,11Z,14Z,17Z)/0:0) + Phosphate; catalyst: Phosphatidate phosphatase LPIN1 (Lpin1)
6. DG(20:5(5Z,8Z,11Z,14Z,17Z)/20:5(5Z,8Z,11Z,14Z,17Z)/0:0) + Docosadienoyl-CoA => Coenzyme A + TG(20:5(5Z,8Z,11Z,14Z,17Z)/20:5(5Z,8Z,11Z,14Z,17Z)/22:2(13Z,16Z)); catalyst: Diacylglycerol O-acyltransferase 1 (Dgat1)

Linked pathways:
Glycolysis via Dihydroxyacetone phosphate

Proteins:
Diacylglycerol O-acyltransferase 1 (Dgat1, Q9Z2A7); Glycerol-3-phosphate acyltransferase 1, mitochondrial (Gpam, Q61586); Phosphatidate phosphatase LPIN1 (Lpin1, Q91ZP3); 1-acyl-sn-glycerol-3-phosphate acyltransferase beta (Agpat2, Q8K3K7); Glycerol-3-phosphate dehydrogenase [NAD(+)], cytoplasmic (Gpd1, P13707)

Metabolites:
Coenzyme A; DG(20:5(5Z,8Z,11Z,14Z,17Z)/20:5(5Z,8Z,11Z,14Z,17Z)/0:0); Dihydroxyacetone phosphate; Docosadienoyl-CoA; Eicosapentaenoyl-CoA; Glycerol 3-phosphate; Hydrogen Ion; LPA(20:5(5Z,8Z,11Z,14Z,17Z)/0:0); NAD; NADH; PA(20:5(5Z,8Z,11Z,14Z,17Z)/20:5(5Z,8Z,11Z,14Z,17Z)); Phosphate; TG(20:5(5Z,8Z,11Z,14Z,17Z)/20:5(5Z,8Z,11Z,14Z,17Z)/22:2(13Z,16Z)); Water

References:
PMID 8944226, PMID 3027100, PMID 3755721, PMID 3015943, PMID 11792863, PMID 11138012, PMID 16141072